One subsystem of AGORA2 Escherichia coli DEC11E, a genome-scale metabolic model of Escherichia coli DEC11E, version 2.01: 11 reactions and 24 genes.

reaction | equation | compartment | EC | gene rule | PMID
Alanyl Aminopeptidase (Cys-Gly) | L-cysteinylglycine + H2O -> L-cysteine + Glycine | cytosol | 3.4.11.1, 3.4.11.2, 3.4.11.23, 3.4.13.-, 3.4.13.18 | (BD12_RS22510 or WP_001018194.1) or BD12_RS01425 or BD12_RS11055 or BD12_RS18580 or BD12_RS21955 or BD12_RS19095 or (BD12_RS10430 or WP_000133579.1) or (BD12_RS01175 or BD12_RS19095) | -
Gamma-Glutamylcysteine Synthetase | ATP + L-cysteine + L-glutamate -> ADP + gamma-L-Glutamyl-L-cysteine + H+ + phosphate | cytosol | 6.3.2.2 | BD12_RS09580 or WP_001130618.1 or WP_000611804.1 | -
Glutathione Synthetase | ATP + gamma-L-Glutamyl-L-cysteine + Glycine -> ADP + Reduced glutathione + H+ + phosphate | cytosol | 6.3.2.3 | BD12_RS08135 or WP_000593273.1 | -
Glutathione: 15-HPETE oxidoreductase | 15(S)-HPETE(1-) + 2 Reduced glutathione <-> Oxidized glutathione + H2O + (15S)-15-Hydroxy-5,8,11-cis-13-trans-eicosatetraenoate | cytosol | - | BD12_RS14945 or WP_001154187.1 | -
glutathione disulfide reductase | 2 Reduced glutathione + NADP+ <-> Oxidized glutathione + H+ + NADPH | cytosol | 1.8.1.7 | WP_000160808.1 or BD12_RS05195 | -
Glutathione Peroxidase | 2 Reduced glutathione + Hydrogen peroxide -> Oxidized glutathione + 2 H2O | cytosol | 1.11.1.9 | (WP_001154187.1 or BD12_RS14945) or (WP_001154187.1 or BD12_RS14945) | -
5-Oxoproline Amidohydrolase (ATP-Hydrolysing) (Ir) | 5-oxoprolinate + ATP + 2 H2O -> ADP + L-glutamate + H+ + phosphate | cytosol | 3.5.2.9 | BD12_RS08180 or WP_000105566.1 | -
(5-Glutamyl)-peptide:amino-acid 5-glutamyltransferase | L-3-Cyanoalanine + L-glutamate + H+ <-> gamma-Glutamyl-beta-cyanoalanine + H2O | cytosol | 2.3.2.2 | BD12_RS05475 or WP_000595086.1 | -
(5-Glutamyl)-peptide:amino-acid 5-glutamyltransferase | L-3-Cyanoalanine + L-glutamate + 2 H+ -> gamma-Glutamyl-3-aminopropiononitrile + CO2 + H2O | cytosol | 2.3.2.2 | BD12_RS05475 or WP_000595086.1 | -
Gamma-glutamyltransferase | L-cysteinylglycine + L-glutamate -> Reduced glutathione + H2O | cytosol | 2.3.2.2 | WP_000595086.1 or BD12_RS05475 | -
trypanothione:hydroperoxide oxidoreductase | N1,N8-Bis(glutathionyl)spermidine + Hydroperoxide <-> H2O + ROH + Trypanothione disulfide | cytosol | - | WP_001068682.1 | -

Subsystem: Glutathione metabolism